Streptococcus_danieliae_DSM22233.comb (thh32/MiMiC2): sucrose degradation I (sucrose phosphotransferase)
Organism: Streptococcus danieliae
3 reactions.
The model file names no subsystems; reactions are grouped by the subsystem or pathway that their identifiers have in BiGG, VMH, KEGG or MetaCyc, so a group may be only a fragment of its pathway.

- ATP + D-Fructose => H+ + ADP + D-fructose-6-phosphate in the cytosol. ATP:D-fructose 6-phosphotransferase (EC 2.7.1.4), no gene assigned.
- ATP + D-Fructose => H+ + ADP + 6-O-phosphonato-beta-D-fructofuranose in the cytosol. ATP:D-fructose 6-phosphotransferase (EC 2.7.1.4), no gene assigned.
- ATP + FRUCTOSE => H+ + ADP + 6-O-phosphonato-beta-D-fructofuranose in the cytosol. ATP:D-fructose 6-phosphotransferase (EC 2.7.1.4), no gene assigned.